A KEGG organism pathway
Organism: Encephalitozoon romaleae (Eukaryotes > Fungi > Fungi incertae sedis > Microsporidia)
Derived from the reference map by orthology, which does not show that the pathway is active here.

Reactions
- Pyruvate => Acetyl-CoA. Pyruvate + CoA + NAD+ <=> Acetyl-CoA + CO2 + NADH + H+ (R00209, EC 1.2.1.104). Catalysed by pyruvate dehydrogenase E1 component subunit alpha: EROM_091460; pyruvate dehydrogenase E1 component subunit beta: EROM_041150.

Name of this pathway: 2-Oxocarboxylic acid metabolism - Encephalitozoon romaleae
KEGG pathway ero01210
Class: Pathway map
